AGORA 1.03 Corynebacterium aurimucosum ATCC 700975: Sulfur metabolism
Organism: Corynebacterium aurimucosum ATCC 700975
6 reactions and 8 genes.

- Menaquinol 8 + Phosphoadenosine phosphosulfate → 2 H+ + Menaquinone 8 + adenosine 3,5-bismonophosphate(4-) + Sulfite in the cytosol. Adenosine phosphosulfate reductase (Menaquinol), encoded by 548476.3.peg.2364.
- 3 Oxidized ferredoxin + 3 H2O + Hydrogen sulfide ⇌ 3 Reduced ferredoxin + 2 H+ + Sulfite in the cytosol. Sulfite reductase (ferredoxin), encoded by g.2212.peg.2214.
- 2 Reduced glutathione + thiosulfate(2-) ⇌ Oxidized glutathione + Hydrogen sulfide + Sulfite in the cytosol. Thiosulfate thiol sulfurtransferase, encoded by g.2212.peg.279.
- ATP + GTP + H2O + sulfate → 5-adenylyl sulfate(2-) + GDP + phosphate + Diphosphate in the cytosol. Sulfate adenyltransferase (EC 2.7.7.4), encoded by 548476.3.peg.2362 or 548476.3.peg.2363.
- H2O + Phosphoadenosine phosphosulfate + Reduced thioredoxin → AMP + 2 H+ + phosphate + Sulfite + Oxidized thioredoxin in the cytosol. AMP,sulfite:thioredoxin-disulfide oxidoreductase(adenosine-5-phosphosulfate-forming), encoded by g.2212.peg.1418 and g.2212.peg.1418.
- H+ + NADPH + Oxidized thioredoxin ⇌ NADP+ + Reduced thioredoxin in the cytosol. Thioredoxin reductase (EC 1.8.1.9), encoded by g.2212.peg.301 or g.2212.peg.1224.

Genes: 548476.3.peg.2364, g.2212.peg.2214, g.2212.peg.1418, 548476.3.peg.2362, 548476.3.peg.2363, g.2212.peg.301, g.2212.peg.1224, g.2212.peg.279